One subsystem of v4.1.2 (Halion1/dFBA-Y.lipo), a genome-scale metabolic model of Yarrowia lipolytica: 9 reactions and 8 genes.

- 2-oxobutanoate + H+ + pyruvate => (S)-2-acetyl-2-hydroxybutanoate + CO2 in the mitochondrion. 2-aceto-2-hydroxybutanoate synthase (EC 2.2.1.6), encoded by YALI0C00253g or (YALI0C09636g and YALI0C00253g). PMID 8972574. KEGG R08648. Reaction included due to orthology and bidirectional BLAST with S. cerevisiae gene, added by getModelFromHomology, manual curated grRules
- H+ + 2 pyruvate => 2-acetyllactic acid + CO2 in the mitochondrion. acetolactate synthase (EC 2.2.1.6), encoded by YALI0C00253g or (YALI0C09636g and YALI0C00253g). PMID 8972574. KEGG R00006. Reaction included due to orthology and bidirectional BLAST with S. cerevisiae gene, added by getModelFromHomology, manual curated grRules
- 2 acetyl-CoA => acetoacetyl-CoA + CoA in the cytoplasm. acetyl-CoA C-acetyltransferase (EC 2.3.1.9), encoded by YALI0B08536g or YALI0E11099g.
- acetoacetyl-CoA + acetyl-CoA + H2O => 3-hydroxy-3-methylglutaryl-CoA + CoA + H+ in the cytoplasm. hydroxymethylglutaryl CoA synthase (EC 2.3.3.10), encoded by YALI0F30481g. KEGG R01978. Reaction included due to orthology and bidirectional BLAST with S. cerevisiae gene, added by getModelFromHomology
- 2 acetyl-CoA => acetoacetyl-CoA + CoA in the mitochondrion. acetyl-CoA C-acetyltransferase (EC 2.3.1.9), encoded by YALI0B08536g or YALI0E11099g.
- acetoacetyl-CoA + acetyl-CoA + H2O => 3-hydroxy-3-methylglutaryl-CoA + CoA + H+ in the mitochondrion. hydroxymethylglutaryl CoA synthase (EC 2.3.3.10), encoded by YALI0F30481g. KEGG R01978. Reaction included due to orthology and bidirectional BLAST with S. cerevisiae gene, added by getModelFromHomology
- 2-oxoglutarate + gamma-aminobutyrate => L-glutamate + succinic semialdehyde in the cytoplasm. 4-aminobutyrate transaminase (EC 2.6.1.19), encoded by YALI0E18238g. PMID 10590462. KEGG R01648. Reaction included due to bidirectional BLAST with S. cerevisiae gene, added by getModelFromHomology
- H+ + L-glutamate => CO2 + gamma-aminobutyrate in the cytoplasm. glutamate decarboxylase (EC 4.1.1.15), encoded by YALI0F08415g. PMID 11031268. KEGG R00261. Reaction included due to orthology and bidirectional BLAST with S. cerevisiae gene, added by getModelFromHomology
- H2O + NADP(+) + succinic semialdehyde => 2 H+ + NADPH + succinate in the cytoplasm. succinate-semialdehyde dehydrogenase (NADP) (EC 1.2.1.16), encoded by YALI0F26191g. PMID 11031268. KEGG R00714. Reaction included due to bidirectional BLAST with S. cerevisiae gene, added by getModelFromHomology

Subsystem: Butanoate metabolism